model_modified (SysBioChalmers/EnzymeConstrained_humanModels): Artificial
Organism: Homo sapiens
16 reactions.

- ATP + H2O → ADP + Pi in the cytosol. human_ATPMaintenance, no gene assigned.
- 0.0937 alanine + 0.0507 arginine + 0.04 asparagine + 0.04 aspartate + 0.0142 cysteine + 0.1118 glutamine + 0.1831 glycine + 0.0198 histidine + 0.0309 isoleucine + 0.0664 leucine + 0.0571 lysine + 0.0156 methionine + 0.029 phenylalanine + 0.0853 proline + 0.0491 serine + 0.0402 threonine + 0.0072 tryptophan + 0.019 tyrosine + 0.0471 valine → proteinPool in the cytosol. human_proteinPool, no gene assigned.
- glycogen [cytosol] + 6 proteinPool [cytosol] + 80 growthMaintenance [cytosol] + 0.1 human_RNAPool [cytosol] + 0.1 human_DNAPool [cytosol] + 0.3 lipidPool [cytosol] → biomass [extracellular]. HumanGrowth, no gene assigned.
- biomass → biomass in the extracellular. humanGrowthTransport, no gene assigned.
- ATP + H2O → ADP + Pi + growthMaintenance in the cytosol. human_GrowthMaintenance, no gene assigned.
- 0.3 dAMP + 0.2 dCMP + 0.2 dGMP + 0.3 dTMP → human_DNAPool in the cytosol. human_DNAPool, no gene assigned.
- 0.18 AMP + 0.3 CMP + 0.34 GMP + 0.18 UMP → human_RNAPool in the cytosol. human_RNAPool, no gene assigned.
- ATP + 2 palmitate + sn-glycerol-3-phosphate → AMP + PPi + phosphatidate in the cytosol. ApproxPhosphatidate, no gene assigned.
- CTP + phosphatidate → PPi + CDP-diacylglycerol in the cytosol. ApproxCDPdiacylglycerol, no gene assigned.
- serine + CDP-diacylglycerol → CMP + phosphatidylserine in the cytosol. ApproxPSerine, no gene assigned.
- 0.189 phosphatidylserine + 0.223 phosphatidylcholine + 0.588 phosphatidylethanolamine → phosphatidylPool in the cytosol. PhosphatidylPool, no gene assigned.
- 0.333 cholesterol + 0.333 phosphatidylPool + 0.333 fattyAcidPool → lipidPool in the cytosol. lipidPool, no gene assigned.
- choline + CDP-diacylglycerol → CMP + phosphatidylcholine in the cytosol. ApproxPCholine, no gene assigned.
- ethanolamine + CDP-diacylglycerol → CMP + phosphatidylethanolamine in the cytosol. ApproxPEthanolAmine, no gene assigned.
- H2O + 0.003 margaric acid + 0.126 myristic acid + 1.056 oleate + 1.308 palmitate + 0.222 palmitolate + 0.012 pentadecylic acid + sn-glycerol-3-phosphate + 0.27 stearate → Pi + fattyAcidPool in the cytosol. FattyAcidPool, no gene assigned.
Boundary reactions, extracellular, leaves the system: biomass.